Pathway: Biosynthesis of secondary metabolites - Lactiplantibacillus pentosus (part 1 of 2)
KEGG pathway lpg01110
Organism: Lactiplantibacillus pentosus (Prokaryotes > Bacteria > Bacilli > Lactiplantibacillus)
Derived from the reference map by orthology, which does not show that the pathway is active here.
Class: Pathway map

Histidine biosynthesis, PRPP => histidine (module M00026, complete in this genome):
1. 5-Phospho-alpha-D-ribose 1-diphosphate <=> 1-(5-Phospho-D-ribosyl)-ATP. 1-(5-Phospho-D-ribosyl)-ATP + Diphosphate <=> ATP + 5-Phospho-alpha-D-ribose 1-diphosphate (R01071, EC 2.4.2.17). Catalysed by ATP phosphoribosyltransferase: BB562_04895; ATP phosphoribosyltransferase regulatory subunit: BB562_04890.
2. 1-(5-Phospho-D-ribosyl)-ATP <=> Phosphoribosyl-AMP. 1-(5-Phospho-D-ribosyl)-ATP + H2O <=> Phosphoribosyl-AMP + Diphosphate (R04035, EC 3.6.1.31). Catalysed by phosphoribosyl-ATP pyrophosphohydrolase: BB562_04930.
3. Phosphoribosyl-AMP <=> 5-(5-Phospho-D-ribosylaminoformimino)-1-(5-phosphoribosyl)-imidazole-4-carboxamide. Phosphoribosyl-AMP + H2O <=> 5-(5-Phospho-D-ribosylaminoformimino)-1-(5-phosphoribosyl)-imidazole-4-carboxamide (R04037, EC 3.5.4.19). Catalysed by phosphoribosyl-AMP cyclohydrolase: BB562_04925.
4. 5-(5-Phospho-D-ribosylaminoformimino)-1-(5-phosphoribosyl)-imidazole-4-carboxamide <=> N-(5'-Phospho-D-1'-ribulosylformimino)-5-amino-1-(5''-phospho-D-ribosyl)-4-imidazolecarboxamide (R04640, EC 5.3.1.16). Catalysed by phosphoribosylformimino-5-aminoimidazole carboxamide ribotide isomerase: BB562_04915.
5. N-(5'-Phospho-D-1'-ribulosylformimino)-5-amino-1-(5''-phospho-D-ribosyl)-4-imidazolecarboxamide <=> D-erythro-1-(Imidazol-4-yl)glycerol 3-phosphate. N-(5'-Phospho-D-1'-ribulosylformimino)-5-amino-1-(5''-phospho-D-ribosyl)-4-imidazolecarboxamide + L-Glutamine <=> D-erythro-1-(Imidazol-4-yl)glycerol 3-phosphate + 1-(5'-Phosphoribosyl)-5-amino-4-imidazolecarboxamide + L-Glutamate (R04558, EC 4.3.2.10). Catalysed by imidazole glycerol-phosphate synthase subunit HisF: BB562_04920; imidazole glycerol-phosphate synthase subunit HisH: BB562_04910.
6. D-erythro-1-(Imidazol-4-yl)glycerol 3-phosphate <=> 3-(Imidazol-4-yl)-2-oxopropyl phosphate. D-erythro-1-(Imidazol-4-yl)glycerol 3-phosphate <=> 3-(Imidazol-4-yl)-2-oxopropyl phosphate + H2O (R03457, EC 4.2.1.19). Catalysed by imidazoleglycerol-phosphate dehydratase: hisB (BB562_04905).
7. 3-(Imidazol-4-yl)-2-oxopropyl phosphate <=> L-Histidinol phosphate. L-Histidinol phosphate + 2-Oxoglutarate <=> 3-(Imidazol-4-yl)-2-oxopropyl phosphate + L-Glutamate (R03243, EC 2.6.1.9). Catalysed by histidinol-phosphate aminotransferase: BB562_04935.
8. L-Histidinol phosphate <=> L-Histidinol. L-Histidinol phosphate + H2O <=> L-Histidinol + Orthophosphate (R03013, EC 3.1.3.15). Catalysed by histidinol-phosphatase (PHP family): BB562_04885.
9. L-Histidinol <=> L-Histidinal. L-Histidinol + NAD+ <=> L-Histidinal + NADH + H+ (R03012, EC 1.1.1.23). Catalysed by histidinol dehydrogenase: BB562_04900.
10. L-Histidinal <=> L-Histidine. L-Histidinal + H2O + NAD+ <=> L-Histidine + NADH + H+ (R01163, EC 1.1.1.23). Catalysed by histidinol dehydrogenase: BB562_04900.

Riboflavin biosynthesis, plants and bacteria, GTP => riboflavin/FMN/FAD (module M00125, complete in this genome):
1. GTP <=> 2,5-Diamino-6-(5-phospho-D-ribosylamino)pyrimidin-4(3H)-one. GTP + 4 H2O <=> Formate + 2,5-Diamino-6-(5-phospho-D-ribosylamino)pyrimidin-4(3H)-one + 2 Orthophosphate (R00425, EC 3.5.4.25). Catalysed by 3,4-dihydroxy 2-butanone 4-phosphate synthase / GTP cyclohydrolase II: BB562_10225.
2. 2,5-Diamino-6-(5-phospho-D-ribosylamino)pyrimidin-4(3H)-one <=> 5-Amino-6-(5'-phosphoribosylamino)uracil. 2,5-Diamino-6-(5-phospho-D-ribosylamino)pyrimidin-4(3H)-one + H2O <=> 5-Amino-6-(5'-phosphoribosylamino)uracil + Ammonia (R03459, EC 3.5.4.26). Catalysed by diaminohydroxyphosphoribosylaminopyrimidine deaminase / 5-amino-6-(5-phosphoribosylamino)uracil reductase: BB562_10235.
3. 5-Amino-6-(5'-phosphoribosylamino)uracil <=> 5-Amino-6-(5'-phospho-D-ribitylamino)uracil. 5-Amino-6-(5'-phospho-D-ribitylamino)uracil + NADP+ <=> 5-Amino-6-(5'-phosphoribosylamino)uracil + NADPH + H+ (R03458, EC 1.1.1.193). Catalysed by diaminohydroxyphosphoribosylaminopyrimidine deaminase / 5-amino-6-(5-phosphoribosylamino)uracil reductase: BB562_10235.
4. 5-Amino-6-(5'-phospho-D-ribitylamino)uracil <=> 5-Amino-6-(1-D-ribitylamino)uracil. 5-Amino-6-(5'-phospho-D-ribitylamino)uracil + H2O <=> 5-Amino-6-(1-D-ribitylamino)uracil + Orthophosphate (R07280, EC 3.1.3.104). Catalysed by FMN hydrolase / 5-amino-6-(5-phospho-D-ribitylamino)uracil phosphatase: BB562_03270; 5-amino-6-(5-phospho-D-ribitylamino)uracil phosphatase: BB562_08830.
5. New starting compound: D-Ribulose 5-phosphate <=> L-3,4-Dihydroxybutan-2-one 4-phosphate. D-Ribulose 5-phosphate <=> L-3,4-Dihydroxybutan-2-one 4-phosphate + Formate (R07281, EC 4.1.99.12). Catalysed by 3,4-dihydroxy 2-butanone 4-phosphate synthase / GTP cyclohydrolase II: BB562_10225.
6. 5-Amino-6-(1-D-ribitylamino)uracil + L-3,4-Dihydroxybutan-2-one 4-phosphate <=> 6,7-Dimethyl-8-(D-ribityl)lumazine. 5-Amino-6-(1-D-ribitylamino)uracil + L-3,4-Dihydroxybutan-2-one 4-phosphate <=> 6,7-Dimethyl-8-(D-ribityl)lumazine + 2 H2O + Orthophosphate (R04457, EC 2.5.1.78). Catalysed by 6,7-dimethyl-8-ribityllumazine synthase: BB562_10220.
7. 6,7-Dimethyl-8-(D-ribityl)lumazine <=> Riboflavin. 2 6,7-Dimethyl-8-(D-ribityl)lumazine <=> Riboflavin + 5-Amino-6-(1-D-ribitylamino)uracil (R00066, EC 2.5.1.9). Catalysed by riboflavin synthase: BB562_10230.
8. Riboflavin <=> FMN. ATP + Riboflavin <=> ADP + FMN (R00549, EC 2.7.1.26). Catalysed by riboflavin kinase / FMN adenylyltransferase: BB562_07570, BB562_12835.
9. FMN <=> FAD. ATP + FMN <=> Diphosphate + FAD (R00161, EC 2.7.7.2). Catalysed by riboflavin kinase / FMN adenylyltransferase: BB562_07570, BB562_12835.

Threonine biosynthesis, aspartate => homoserine => threonine (module M00018, complete in this genome):
1. L-Aspartate <=> 4-Phospho-L-aspartate. ATP + L-Aspartate <=> ADP + 4-Phospho-L-aspartate (R00480, EC 2.7.2.4). Catalysed by aspartate kinase: BB562_05975, BB562_12315.
2. 4-Phospho-L-aspartate <=> L-Aspartate 4-semialdehyde. L-Aspartate 4-semialdehyde + Orthophosphate + NADP+ <=> 4-Phospho-L-aspartate + NADPH + H+ (R02291, EC 1.2.1.11). Catalysed by aspartate-semialdehyde dehydrogenase: BB562_04815.
3. L-Aspartate 4-semialdehyde <=> L-Homoserine. L-Homoserine + NAD+ <=> L-Aspartate 4-semialdehyde + NADH + H+ (R01773, EC 1.1.1.3). Catalysed by homoserine dehydrogenase: BB562_05055, BB562_14145. Alternatively: L-Homoserine + NADP+ <=> L-Aspartate 4-semialdehyde + NADPH + H+ (R01775, EC 1.1.1.3). Catalysed by homoserine dehydrogenase: BB562_05055, BB562_14145.
4. L-Homoserine <=> O-Phospho-L-homoserine. ATP + L-Homoserine <=> ADP + O-Phospho-L-homoserine (R01771, EC 2.7.1.39). Catalysed by homoserine kinase: BB562_14140.
5. O-Phospho-L-homoserine <=> L-Threonine. O-Phospho-L-homoserine + H2O <=> L-Threonine + Orthophosphate (R01466, EC 4.2.3.1). Catalysed by threonine synthase: BB562_04005.

Leucine biosynthesis, 2-oxoisovalerate => 2-oxoisocaproate (module M00432, complete in this genome):
1. 3-Methyl-2-oxobutanoic acid + Acetyl-CoA <=> alpha-Isopropylmalate. alpha-Isopropylmalate + CoA <=> Acetyl-CoA + 3-Methyl-2-oxobutanoic acid + H2O (R01213, EC 2.3.3.13). Catalysed by 2-isopropylmalate synthase: BB562_08775.
2. alpha-Isopropylmalate <=> (2R,3S)-3-Isopropylmalate. alpha-Isopropylmalate <=> 2-Isopropylmaleate + H2O (R03968, EC 4.2.1.33). Catalysed by 3-isopropylmalate/(R)-2-methylmalate dehydratase large subunit: BB562_08765; 3-isopropylmalate/(R)-2-methylmalate dehydratase small subunit: BB562_08760. Then: (2R,3S)-3-Isopropylmalate <=> 2-Isopropylmaleate + H2O (R04001, EC 4.2.1.33). Catalysed by 3-isopropylmalate/(R)-2-methylmalate dehydratase large subunit: BB562_08765; 3-isopropylmalate/(R)-2-methylmalate dehydratase small subunit: BB562_08760.
3. (2R,3S)-3-Isopropylmalate => 4-Methyl-2-oxopentanoate. (2R,3S)-3-Isopropylmalate + NAD+ <=> (2S)-2-Isopropyl-3-oxosuccinate + NADH + H+ (R04426, EC 1.1.1.85). Catalysed by 3-isopropylmalate dehydrogenase: BB562_08770. Then: 4-Methyl-2-oxopentanoate + CO2 <=> (2S)-2-Isopropyl-3-oxosuccinate (R01652). Non-enzymatic.

C10-C20 isoprenoid biosynthesis, bacteria (module M00364, complete in this genome):
1. Dimethylallyl diphosphate + Isopentenyl diphosphate <=> Geranyl diphosphate. Dimethylallyl diphosphate + Isopentenyl diphosphate <=> Diphosphate + Geranyl diphosphate (R01658, EC 2.5.1.1). Catalysed by geranylgeranyl diphosphate synthase, type II: BB562_09410.
2. Geranyl diphosphate + Isopentenyl diphosphate <=> trans,trans-Farnesyl diphosphate. Geranyl diphosphate + Isopentenyl diphosphate <=> Diphosphate + trans,trans-Farnesyl diphosphate (R02003, EC 2.5.1.10). Catalysed by geranylgeranyl diphosphate synthase, type II: BB562_09410.
3. trans,trans-Farnesyl diphosphate + Isopentenyl diphosphate <=> Geranylgeranyl diphosphate. trans,trans-Farnesyl diphosphate + Isopentenyl diphosphate <=> Diphosphate + Geranylgeranyl diphosphate (R02061, EC 2.5.1.29). Catalysed by geranylgeranyl diphosphate synthase, type II: BB562_09410.

Cysteine biosynthesis, serine => cysteine (module M00021, complete in this genome):
1. L-Serine <=> O-Acetyl-L-serine. L-Serine + Acetyl-CoA <=> O-Acetyl-L-serine + CoA (R00586, EC 2.3.1.30). Catalysed by serine O-acetyltransferase: BB562_01130.
2. O-Acetyl-L-serine + Hydrogen sulfide <=> L-Cysteine. O-Acetyl-L-serine + Hydrogen sulfide <=> L-Cysteine + Acetate (R00897, EC 2.5.1.47). Catalysed by cysteine synthase: BB562_01140.

Lysine biosynthesis, DAP aminotransferase pathway, aspartate => lysine (module M00527, partly present):
1. L-Aspartate <=> 4-Phospho-L-aspartate. Reaction R00480 (BB562_05975, BB562_12315), as in step 1 of module M00018.
2. 4-Phospho-L-aspartate <=> L-Aspartate 4-semialdehyde. Reaction R02291 (BB562_04815), as in step 2 of module M00018.
3. L-Aspartate 4-semialdehyde <=> (2S,4S)-4-Hydroxy-2,3,4,5-tetrahydrodipicolinate. L-Aspartate 4-semialdehyde + Pyruvate <=> (2S,4S)-4-Hydroxy-2,3,4,5-tetrahydrodipicolinate + H2O (R10147, EC 4.3.3.7). Catalysed by 4-hydroxy-tetrahydrodipicolinate synthase: BB562_04300, BB562_06910.
4. (2S,4S)-4-Hydroxy-2,3,4,5-tetrahydrodipicolinate <=> 2,3,4,5-Tetrahydrodipicolinate. 2,3,4,5-Tetrahydrodipicolinate + NAD+ + H2O <=> (2S,4S)-4-Hydroxy-2,3,4,5-tetrahydrodipicolinate + NADH + H+ (R04198, EC 1.17.1.8). Catalysed by 4-hydroxy-tetrahydrodipicolinate reductase: BB562_08175. Alternatively: 2,3,4,5-Tetrahydrodipicolinate + NADP+ + H2O <=> (2S,4S)-4-Hydroxy-2,3,4,5-tetrahydrodipicolinate + NADPH + H+ (R04199, EC 1.17.1.8). Catalysed by 4-hydroxy-tetrahydrodipicolinate reductase: BB562_08175.
5. 2,3,4,5-Tetrahydrodipicolinate <=> LL-2,6-Diaminoheptanedioate. Reaction R07613. No gene is listed for this step.
6. LL-2,6-Diaminoheptanedioate <=> meso-2,6-Diaminoheptanedioate (R02735, EC 5.1.1.7). Catalysed by diaminopimelate epimerase: BB562_06665.
7. meso-2,6-Diaminoheptanedioate <=> L-Lysine. meso-2,6-Diaminoheptanedioate <=> L-Lysine + CO2 (R00451, EC 4.1.1.20). Catalysed by diaminopimelate decarboxylase: BB562_08920.

Shikimate pathway, phosphoenolpyruvate + erythrose-4P => chorismate (module M00022, partly present):
1. Phosphoenolpyruvate + D-Erythrose 4-phosphate <=> 2-Dehydro-3-deoxy-D-arabino-heptonate 7-phosphate. Phosphoenolpyruvate + D-Erythrose 4-phosphate + H2O <=> 2-Dehydro-3-deoxy-D-arabino-heptonate 7-phosphate + Orthophosphate (R01826, EC 2.5.1.54). Catalysed by 3-deoxy-7-phosphoheptulonate synthase: BB562_11870.
2. 2-Dehydro-3-deoxy-D-arabino-heptonate 7-phosphate <=> 3-Dehydroquinate. 2-Dehydro-3-deoxy-D-arabino-heptonate 7-phosphate <=> 3-Dehydroquinate + Orthophosphate (R03083, EC 4.2.3.4). Catalysed by 3-dehydroquinate synthase: BB562_11865.
3. 3-Dehydroquinate <=> 3-Dehydroshikimate. 3-Dehydroquinate <=> 3-Dehydroshikimate + H2O (R03084, EC 4.2.1.10). Catalysed by 3-dehydroquinate dehydratase I: BB562_03780, BB562_15920.
4. 3-Dehydroshikimate <=> Shikimate. Reaction R02413. No gene is listed for this step.
5. Shikimate <=> Shikimate 3-phosphate. ATP + Shikimate <=> ADP + Shikimate 3-phosphate (R02412, EC 2.7.1.71). Catalysed by shikimate kinase: BB562_07560.
6. Shikimate 3-phosphate <=> 5-O-(1-Carboxyvinyl)-3-phosphoshikimate. Phosphoenolpyruvate + Shikimate 3-phosphate <=> Orthophosphate + 5-O-(1-Carboxyvinyl)-3-phosphoshikimate (R03460, EC 2.5.1.19). Catalysed by 3-phosphoshikimate 1-carboxyvinyltransferase: BB562_07550.
7. 5-O-(1-Carboxyvinyl)-3-phosphoshikimate <=> Chorismate. 5-O-(1-Carboxyvinyl)-3-phosphoshikimate <=> Chorismate + Orthophosphate (R01714, EC 4.2.3.5). Catalysed by chorismate synthase: BB562_07540.

Tryptophan biosynthesis, chorismate => tryptophan (module M00023, partly present):
1. Chorismate <=> Anthranilate. Chorismate + Ammonia <=> Anthranilate + Pyruvate + H2O (R00985, EC 4.1.3.27). Catalysed by anthranilate synthase component I: BB562_09190; anthranilate synthase component II: BB562_09185. Alternatively: Chorismate + L-Glutamine <=> Anthranilate + Pyruvate + L-Glutamate (R00986, EC 4.1.3.27). Catalysed by anthranilate synthase component I: BB562_09190; anthranilate synthase component II: BB562_09185.
2. Anthranilate <=> N-(5-Phospho-D-ribosyl)anthranilate. N-(5-Phospho-D-ribosyl)anthranilate + Diphosphate <=> Anthranilate + 5-Phospho-alpha-D-ribose 1-diphosphate (R01073, EC 2.4.2.18). Catalysed by anthranilate phosphoribosyltransferase: BB562_09180.
3. N-(5-Phospho-D-ribosyl)anthranilate <=> 1-(2-Carboxyphenylamino)-1-deoxy-D-ribulose 5-phosphate (R03509, EC 5.3.1.24). Catalysed by phosphoribosylanthranilate isomerase: BB562_09170.
4. 1-(2-Carboxyphenylamino)-1-deoxy-D-ribulose 5-phosphate <=> Indoleglycerol phosphate. 1-(2-Carboxyphenylamino)-1-deoxy-D-ribulose 5-phosphate <=> Indoleglycerol phosphate + CO2 + H2O (R03508, EC 4.1.1.48). Catalysed by indole-3-glycerol phosphate synthase: BB562_09175.
5. Indoleglycerol phosphate <=> L-Tryptophan. L-Serine + Indoleglycerol phosphate <=> L-Tryptophan + D-Glyceraldehyde 3-phosphate + H2O (R02722, EC 4.2.1.20). Catalysed by tryptophan synthase alpha chain: BB562_09160.

C5 isoprenoid biosynthesis, mevalonate pathway (module M00095, partly present):
1. Acetyl-CoA <=> Acetoacetyl-CoA. Reaction R00238. No gene is listed for this step.
2. Acetoacetyl-CoA + Acetyl-CoA <=> (S)-3-Hydroxy-3-methylglutaryl-CoA. (S)-3-Hydroxy-3-methylglutaryl-CoA + CoA <=> Acetyl-CoA + H2O + Acetoacetyl-CoA (R01978, EC 2.3.3.10). Catalysed by hydroxymethylglutaryl-CoA synthase: BB562_07400.
3. (S)-3-Hydroxy-3-methylglutaryl-CoA <=> (R)-Mevalonate. Reaction R02082. No gene is listed for this step.
4. (R)-Mevalonate <=> (R)-5-Phosphomevalonate. ATP + (R)-Mevalonate <=> ADP + (R)-5-Phosphomevalonate (R02245, EC 2.7.1.36). Catalysed by mevalonate kinase: BB562_08735.
5. (R)-5-Phosphomevalonate <=> (R)-5-Diphosphomevalonate. ATP + (R)-5-Phosphomevalonate <=> ADP + (R)-5-Diphosphomevalonate (R03245, EC 2.7.4.2). Catalysed by phosphomevalonate kinase: BB562_08745.
6. (R)-5-Diphosphomevalonate <=> Isopentenyl diphosphate. ATP + (R)-5-Diphosphomevalonate <=> ADP + Orthophosphate + Isopentenyl diphosphate + CO2 (R01121, EC 4.1.1.33). Catalysed by diphosphomevalonate decarboxylase: BB562_08740.
7. Isopentenyl diphosphate <=> Dimethylallyl diphosphate (R01123, EC 5.3.3.2). Catalysed by isopentenyl-diphosphate Delta-isomerase: BB562_08750.

Ornithine-ammonia cycle (module M00978, partly present):
1. Ammonia <=> L-Glutamine. ATP + L-Glutamate + Ammonia <=> ADP + Orthophosphate + L-Glutamine (R00253, EC 6.3.1.2). Catalysed by glutamine synthetase: BB562_09505.
2. L-Glutamine <=> Carbamoyl phosphate. 2 ATP + L-Glutamine + HCO3- + H2O <=> 2 ADP + Orthophosphate + L-Glutamate + Carbamoyl phosphate (R00575, EC 6.3.5.5). Catalysed by carbamoyl-phosphate synthase large subunit: BB562_04245, BB562_08550, BB562_14400; carbamoyl-phosphate synthase small subunit: BB562_04240, BB562_08555, BB562_14395.
3. Carbamoyl phosphate <=> L-Citrulline. Carbamoyl phosphate + L-Ornithine <=> Orthophosphate + L-Citrulline (R01398, EC 2.1.3.3). Catalysed by ornithine carbamoyltransferase: BB562_14370.
4. L-Citrulline <=> N-(L-Arginino)succinate. ATP + L-Citrulline + L-Aspartate <=> AMP + Diphosphate + N-(L-Arginino)succinate (R01954, EC 6.3.4.5). Catalysed by argininosuccinate synthase: BB562_13165.
5. N-(L-Arginino)succinate <=> L-Arginine. N-(L-Arginino)succinate <=> Fumarate + L-Arginine (R01086, EC 4.3.2.1). Catalysed by argininosuccinate lyase: BB562_13160.
6. L-Arginine <=> CO2 + Ammonia. Reaction R13308. No gene is listed for this step.

Trehalose biosynthesis, D-glucose-1P => trehalose (module M00565, partly present):
1. D-Glucose 1-phosphate <=> ADP-glucose. ATP + D-Glucose 1-phosphate <=> Diphosphate + ADP-glucose (R00948, EC 2.7.7.27). Catalysed by glucose-1-phosphate adenylyltransferase: BB562_00090, BB562_00095.
2. ADP-glucose <=> Amylose. ADP-glucose + Amylose <=> ADP + Amylose (R02421, EC 2.4.1.21). Catalysed by starch synthase: BB562_00100.
3. Amylose <=> Starch (R02110, EC 2.4.1.18). Catalysed by 1,4-alpha-glucan branching enzyme: BB562_00085.
4. Starch <=> Maltodextrin. Reaction R11261. No gene is listed for this step.
5. Maltodextrin <=> 1-alpha-D-[(1->4)-alpha-D-Glucosyl](n-1)-alpha-D-glucopyranoside. Reaction R01824. No gene is listed for this step.
6. 1-alpha-D-[(1->4)-alpha-D-Glucosyl](n-1)-alpha-D-glucopyranoside <=> alpha,alpha-Trehalose. Reaction R11256. No gene is listed for this step.

Further reactions:
* (S)-3-Hydroxy-3-methylglutaryl-CoA <=> (R)-Mevalonate. (R)-Mevalonate + CoA + 2 NAD+ <=> (S)-3-Hydroxy-3-methylglutaryl-CoA + 2 NADH + 2 H+ (R02081, EC 1.1.1.88). Catalysed by hydroxymethylglutaryl-CoA reductase: BB562_01925.
* Pyruvate <=> (S)-2-Acetolactate. (S)-2-Acetolactate + CO2 <=> 2 Pyruvate (R00226, EC 2.2.1.6). Catalysed by acetolactate synthase I/II/III large subunit: BB562_12210.
* 3-Methyl-2-oxobutanoic acid <=> L-Valine. L-Valine + 2-Oxoglutarate <=> 3-Methyl-2-oxobutanoic acid + L-Glutamate (R01214, EC 2.6.1.42). Catalysed by branched-chain amino acid aminotransferase: BB562_05605.
* 2-Oxobutanoate <=> (S)-2-Aceto-2-hydroxybutanoate. Pyruvate + 2-Oxobutanoate <=> (S)-2-Aceto-2-hydroxybutanoate + CO2 (R08648, EC 2.2.1.6). Catalysed by acetolactate synthase I/II/III large subunit: BB562_12210.
* (S)-3-Methyl-2-oxopentanoic acid <=> L-Isoleucine. L-Isoleucine + 2-Oxoglutarate <=> (S)-3-Methyl-2-oxopentanoic acid + L-Glutamate (R02199, EC 2.6.1.42). Catalysed by branched-chain amino acid aminotransferase: BB562_05605.
* Protoporphyrin <=> Heme. Protoporphyrin + Fe2+ <=> Heme + 2 H+ (R00310, EC 4.98.1.1). Catalysed by protoporphyrin/coproporphyrin ferrochelatase: BB562_10925.
* 2-Phosphoglycolate <=> Glycolate. 2-Phosphoglycolate + H2O <=> Glycolate + Orthophosphate (R01334, EC 3.1.3.18). Catalysed by phosphoglycolate phosphatase: BB562_07900.
* Glycolate + Oxygen <=> Glyoxylate + Hydrogen peroxide (R00475, EC 1.1.3.15). Catalysed by glycolate dehydrogenase FAD-linked subunit: BB562_01310.
* Glyoxylate + L-Glutamate <=> 2-Oxoglutarate + Glycine. Glycine + 2-Oxoglutarate <=> Glyoxylate + L-Glutamate (R00372, EC 2.6.1.-). Catalysed by 2-aminoadipate transaminase: BB562_14705.
* Glycine <=> L-Serine. 5,10-Methylenetetrahydrofolate + Glycine + H2O <=> Tetrahydrofolate + L-Serine (R00945, EC 2.1.2.1). Catalysed by glycine hydroxymethyltransferase: glyA (BB562_05665).
* Glycine <=> Ammonia. Glycine + Tetrahydrofolate + NAD+ <=> 5,10-Methylenetetrahydrofolate + Ammonia + CO2 + NADH + H+ (R01221, EC 1.4.1.27). Catalysed by dihydrolipoyl dehydrogenase: BB562_06795; glycine cleavage system H protein: BB562_01375, BB562_05745.
* 1,4-Dihydroxy-2-naphthoate + all-trans-Polyprenyl diphosphate <=> Demethylmenaquinol. all-trans-Polyprenyl diphosphate + 1,4-Dihydroxy-2-naphthoate <=> Demethylmenaquinol + Diphosphate + CO2 (R10757, EC 2.5.1.74). Catalysed by 1,4-dihydroxy-2-naphthoate polyprenyltransferase: BB562_08915, BB562_11685.
* Demethylmenaquinol <=> Menaquinol. Demethylmenaquinol + S-Adenosyl-L-methionine <=> Menaquinol + S-Adenosyl-L-homocysteine (R09736, EC 2.1.1.163). Catalysed by demethylmenaquinone methyltransferase / 2-methoxy-6-polyprenyl-1,4-benzoquinol methylase: BB562_15570.
* 2-Methoxy-6-all-trans-polyprenyl-1,4-benzoquinol <=> 5-Methoxy-2-methyl-3-(all-trans-polyprenyl)benzene-1,4-diol. S-Adenosyl-L-methionine + 2-Methoxy-6-all-trans-polyprenyl-1,4-benzoquinol <=> S-Adenosyl-L-homocysteine + 5-Methoxy-2-methyl-3-(all-trans-polyprenyl)benzene-1,4-diol (R09737, EC 2.1.1.201). Catalysed by demethylmenaquinone methyltransferase / 2-methoxy-6-polyprenyl-1,4-benzoquinol methylase: BB562_15570.
* D-Fructose 6-phosphate <=> D-Mannose 6-phosphate. D-Mannose 6-phosphate <=> D-Fructose 6-phosphate (R00772, EC 5.3.1.8). Catalysed by mannose-6-phosphate isomerase: BB562_05620.
* D-Glyceraldehyde 3-phosphate + Pyruvate <=> 1-Deoxy-D-xylulose 5-phosphate. Pyruvate + D-Glyceraldehyde 3-phosphate <=> 1-Deoxy-D-xylulose 5-phosphate + CO2 (R05636, EC 2.2.1.7). Catalysed by 1-deoxy-D-xylulose-5-phosphate synthase: BB562_04625.
* 4-(Cytidine 5'-diphospho)-2-C-methyl-D-erythritol <=> 2-Phospho-4-(cytidine 5'-diphospho)-2-C-methyl-D-erythritol. 4-(Cytidine 5'-diphospho)-2-C-methyl-D-erythritol + ATP <=> 2-Phospho-4-(cytidine 5'-diphospho)-2-C-methyl-D-erythritol + ADP (R05634, EC 2.7.1.148). Catalysed by 4-diphosphocytidyl-2-C-methyl-D-erythritol kinase: BB562_01975.
* Anthraniloyl-CoA <=> 2-Methylquinolin-4-ol. Anthraniloyl-CoA + 2 Malonyl-CoA <=> 2-Methylquinolin-4-ol + 3 CO2 + 3 CoA (R12049, EC 2.3.1.-). Catalysed by acyl carrier protein: BB562_09125, BB562_09285.
* Indoleglycerol phosphate <=> Indole. Indoleglycerol phosphate <=> Indole + D-Glyceraldehyde 3-phosphate (R02340, EC 4.2.1.20). Catalysed by tryptophan synthase alpha chain: BB562_09160.
* L-Methionine <=> S-Adenosyl-L-methionine. Orthophosphate + Diphosphate + S-Adenosyl-L-methionine <=> ATP + L-Methionine + H2O (R00177, EC 2.5.1.6). Catalysed by S-adenosylmethionine synthetase: BB562_10900.
* 2-Dehydropantoate <=> (R)-Pantoate. (R)-Pantoate + NADP+ <=> 2-Dehydropantoate + NADPH + H+ (R02472, EC 1.1.1.169). Catalysed by 2-dehydropantoate 2-reductase: BB562_01575, BB562_03825, BB562_05065.
* Phenylpyruvate <=> L-Phenylalanine. L-Phenylalanine + 2-Oxoglutarate <=> Phenylpyruvate + L-Glutamate (R00694, EC 2.6.1.9). Catalysed by histidinol-phosphate aminotransferase: BB562_04935.
* L-Glutamate + L-Cysteine => gamma-L-Glutamyl-L-cysteine. ATP + L-Glutamate + L-Cysteine <=> ADP + Orthophosphate + gamma-L-Glutamyl-L-cysteine (R00894, EC 6.3.2.2). Catalysed by glutamate---cysteine ligase: BB562_05910.
* trans,trans-Farnesyl diphosphate <=> di-trans,poly-cis-Undecaprenyl diphosphate. trans,trans-Farnesyl diphosphate + 8 Isopentenyl diphosphate <=> di-trans,poly-cis-Undecaprenyl diphosphate + 8 Diphosphate (R06447, EC 2.5.1.31). Catalysed by undecaprenyl diphosphate synthase: BB562_07480.
* Acyl-carrier protein + Malonyl-CoA <=> Malonyl-[acyl-carrier protein]. Malonyl-CoA + Acyl-carrier protein <=> CoA + Malonyl-[acyl-carrier protein] (R01626, EC 2.3.1.39). Catalysed by [acyl-carrier-protein] S-malonyltransferase: BB562_09120.
* Acetyl-CoA <=> Malonyl-CoA. ATP + Acetyl-CoA + HCO3- <=> ADP + Orthophosphate + Malonyl-CoA (R00742, EC 6.4.1.2). Catalysed by acetyl-CoA carboxylase, biotin carboxylase subunit: BB562_05835, BB562_09095, BB562_13790; acetyl-CoA carboxylase carboxyl transferase subunit alpha: BB562_09085, BB562_13780; acetyl-CoA carboxylase carboxyl transferase subunit beta: BB562_09090, BB562_13785; acetyl-CoA carboxylase biotin carboxyl carrier protein: BB562_01665, BB562_05830, BB562_09105, BB562_13795.
* Malonyl-CoA <=> Dodecanoyl-[acyl-carrier protein]. Malonyl-CoA + Acetyl-CoA <=> Dodecanoyl-[acyl-carrier protein] (R11671). Catalysed by 3-oxoacyl-[acyl-carrier protein] reductase: BB562_03975, BB562_09115; enoyl-[acyl-carrier protein] reductase I: BB562_09080; [acyl-carrier-protein] S-malonyltransferase: BB562_09120.
* Oxaloacetate <=> Phosphoenolpyruvate. ATP + Oxaloacetate <=> ADP + Phosphoenolpyruvate + CO2 (R00341, EC 4.1.1.49). Catalysed by phosphoenolpyruvate carboxykinase (ATP): BB562_15510.
* Phosphoenolpyruvate + Glycerone <=> Pyruvate + Glycerone phosphate (R01012, EC 2.7.1.121). Catalysed by phosphoenolpyruvate---glycerone phosphotransferase subunit DhaK: BB562_00730.
* Pyruvate <=> Phosphoenolpyruvate. ATP + Pyruvate + H2O <=> AMP + Phosphoenolpyruvate + Orthophosphate (R00199, EC 2.7.9.2). Catalysed by pyruvate, water dikinase: BB562_08015.
* Pyruvate <=> Phosphoenolpyruvate. ATP + Pyruvate <=> ADP + Phosphoenolpyruvate (R00200, EC 2.7.1.40). Catalysed by pyruvate kinase: BB562_08085.
* Pyruvate <=> Acetyl-CoA. Pyruvate + CoA + NAD+ <=> Acetyl-CoA + CO2 + NADH + H+ (R00209, EC 1.2.1.104). Catalysed by pyruvate dehydrogenase E1 component subunit alpha: BB562_06780; pyruvate dehydrogenase E1 component subunit beta: BB562_06785; dihydrolipoyl dehydrogenase: BB562_06795; pyruvate dehydrogenase E2 component (dihydrolipoyllysine-residue acetyltransferase): BB562_06790.
